Histidine metabolism in Helicobacter pylori Cuz20
Subsystem of AGORA2 Helicobacter pylori Cuz20, a genome-scale metabolic model of Helicobacter pylori Cuz20, version 2.01. It holds 3 reactions and 4 genes.
Reactions are grouped by the subsystem they have in other AGORA2 strains.

reaction | equation | compartment | EC | gene rule | PMID
imidazoleglycerol-phosphate dehydratase | D-erythro-1-(Imidazol-4-yl)glycerol 3-phosphate → H2O + 3-(Imidazol-4-yl)-2-oxopropyl phosphate | cytoplasm | 4.2.1.19 | HPCU_RS00505 | -
iad[c] amidohydrolase | H2O + Indole-3-acetamide → indole-3-acetate + Ammonium | cytoplasm | 3.5.1.4 | HPCU_RS01740 | -
Imidazolonepropionase | 4-Imidazolone-5-propanoate + H2O → N-Formimidoyl-L-glutamate + H+ | cytoplasm | 3.5.2.7 | WP_000604417.1 or HPCU_RS07570 | -

Genes: HPCU_RS00505, HPCU_RS01740, WP_000604417.1, HPCU_RS07570